SRR9274611.asm1 (Gibbons-Lab/2021_microbiome_course_data): Glycine, serine and threonine metabolism
Organism: an organism or community that the file does not name
7 reactions and 10 genes.
The model file names no subsystems; reactions are grouped by the subsystem or pathway that their identifiers have in BiGG, VMH, KEGG or MetaCyc, so a group may be only a fragment of its pathway.

1. CHOLD3
   Choline + NADP+ → Betaine aldehyde + H+ + NADPH  (cytosol)
   Genes: k141_133_29

2. DABAAT, EC 2.6.1.76
   L-2,4-Diaminobutanoate + 2-Oxoglutarate + H+ → L-Aspartate 4-semialdehyde + L-Glutamate  (cytosol)
   Genes: k141_133_39

3. Glycine-cleavage complex, EC 1.4.4.2
   Glycine + H+ + Lipoylprotein S2X → S Aminomethyldihydrolipoylprotein CH6NS2X + CO2  (cytosol)
   Genes: k141_101_157 or (k141_101_157 and k141_64_31) or (k141_101_157 and k141_175_117 and k141_58_50)

4. 2-Oxobutanoate dehydrogenase, cytosolic
   2-Oxobutanoate + CoA + NAD+ → CO2 + NADH + Propanoyl-CoA  (cytosol)
   Genes: (k141_114_64 and k141_58_50) or (k141_114_64 and k141_66_39)

5. SERDA
   L-Serine → 2-aminoprop-2-enoate + H2O + H+  (cytosol)
   Genes: k141_64_130

6. APDH
   2-aminoprop-2-enoate + H2O + H+ → Ammonium + Pyruvate  (cytosol)

7. Serine racemase, EC 5.1.1.10, 5.1.1.18
   L-Serine ⇌ D-Serine  (cytosol)
   Genes: k141_307_110